Entner-Doudoroff pathway II (non-phosphorylative) in Bifidobacterium pseudocatenulatum DSM 20438 = JCM 1200 = LMG 10505
Subsystem of Generated by homology with MetaCyc database (JunGeng/Microbiota-D3), a genome-scale metabolic model of Bifidobacterium pseudocatenulatum DSM 20438 = JCM 1200 = LMG 10505. It holds 3 reactions and 3 genes.

- ATP + (R)-glycerate -> 2-phospho-D-glycerate + ADP + H+ in the system. glycerate 2-kinase (EC 2.7.1.165), encoded by BBPC_RS06905.
- 2-phospho-D-glycerate <-> phosphoenolpyruvate + H2O in the system. enolase;phosphoglycerate enolase;phosphopyruvate hydratase (EC 4.2.1.11), encoded by eno.
- ADP + phosphoenolpyruvate + H+ -> ATP + pyruvate in the system. pyruvate kinase (EC 2.7.1.40), encoded by pyk.

Genes: BBPC_RS06905, eno, pyk